Lysine biosynthesis - Chlamydia trachomatis RC-L2(s)/3
KEGG pathway ctrw00300
Organism: Chlamydia trachomatis RC-L2(s)/3 (Prokaryotes > Bacteria > Chlamydiota > Chlamydia)
The steps and any description are KEGG's general ones. This genome's genes are matched to them by orthology.
Class: Metabolism > Amino acid metabolism

Lysine biosynthesis, DAP aminotransferase pathway, aspartate => lysine (module M00527, partly present):
1) L-Aspartate => 4-Phospho-L-aspartate. ATP + L-Aspartate <=> ADP + 4-Phospho-L-aspartate (R00480, EC 2.7.2.4). Catalysed by aspartate kinase: CTRC3_01920.
2) 4-Phospho-L-aspartate => L-Aspartate 4-semialdehyde. L-Aspartate 4-semialdehyde + Orthophosphate + NADP+ <=> 4-Phospho-L-aspartate + NADPH + H+ (R02291, EC 1.2.1.11). Catalysed by aspartate-semialdehyde dehydrogenase: CTRC3_01925.
3) L-Aspartate 4-semialdehyde => (2S,4S)-4-Hydroxy-2,3,4,5-tetrahydrodipicolinate. L-Aspartate 4-semialdehyde + Pyruvate <=> (2S,4S)-4-Hydroxy-2,3,4,5-tetrahydrodipicolinate + H2O (R10147, EC 4.3.3.7). Catalysed by 4-hydroxy-tetrahydrodipicolinate synthase: CTRC3_01915.
4) (2S,4S)-4-Hydroxy-2,3,4,5-tetrahydrodipicolinate => 2,3,4,5-Tetrahydrodipicolinate. 2,3,4,5-Tetrahydrodipicolinate + NAD+ + H2O <=> (2S,4S)-4-Hydroxy-2,3,4,5-tetrahydrodipicolinate + NADH + H+ (R04198, EC 1.17.1.8). Catalysed by 4-hydroxy-tetrahydrodipicolinate reductase: CTRC3_01930. Alternatively: 2,3,4,5-Tetrahydrodipicolinate + NADP+ + H2O <=> (2S,4S)-4-Hydroxy-2,3,4,5-tetrahydrodipicolinate + NADPH + H+ (R04199, EC 1.17.1.8). Catalysed by 4-hydroxy-tetrahydrodipicolinate reductase: CTRC3_01930.
5) 2,3,4,5-Tetrahydrodipicolinate <=> LL-2,6-Diaminoheptanedioate. LL-2,6-Diaminoheptanedioate + 2-Oxoglutarate <=> 2,3,4,5-Tetrahydrodipicolinate + L-Glutamate + H2O (R07613, EC 2.6.1.83). Catalysed by LL-diaminopimelate aminotransferase: CTRC3_02060.
6) LL-2,6-Diaminoheptanedioate <=> meso-2,6-Diaminoheptanedioate (R02735, EC 5.1.1.7). Catalysed by diaminopimelate epimerase: dapF (CTRC3_02275).
7) meso-2,6-Diaminoheptanedioate => L-Lysine. Reaction R00451. No gene is listed for this step.

Further reactions:
* meso-2,6-Diaminoheptanedioate => UDP-N-acetylmuramoyl-L-alanyl-gamma-D-glutamyl-meso-2,6-diaminopimelate. ATP + UDP-N-acetylmuramoyl-L-alanyl-D-glutamate + meso-2,6-Diaminoheptanedioate <=> ADP + Orthophosphate + UDP-N-acetylmuramoyl-L-alanyl-gamma-D-glutamyl-meso-2,6-diaminopimelate (R02788, EC 6.3.2.13). Catalysed by UDP-N-acetylmuramoyl-L-alanyl-D-glutamate--2,6-diaminopimelate ligase: murE (CTRC3_01405).
* UDP-N-acetylmuramoyl-L-alanyl-gamma-D-glutamyl-meso-2,6-diaminopimelate => UDP-N-acetylmuramoyl-L-alanyl-D-glutamyl-6-carboxy-L-lysyl-D-alanyl-D-alanine. ATP + UDP-N-acetylmuramoyl-L-alanyl-gamma-D-glutamyl-meso-2,6-diaminopimelate + D-Alanyl-D-alanine <=> ADP + Orthophosphate + UDP-N-acetylmuramoyl-L-alanyl-D-glutamyl-6-carboxy-L-lysyl-D-alanyl-D-alanine (R04617, EC 6.3.2.10). Catalysed by UDP-N-acetylmuramoyl-tripeptide--D-alanyl-D-alanine ligase: CTRC3_04050.
